Path2Models BMID000000140708: Monoterpenoid biosynthesis
Organism: Brachybacterium faecium (strain ATCC 43885 / DSM 4810 / NCIB 9860)
2 reactions.
The model assigns no subsystems; reactions are grouped by the KEGG pathway of their KEGG reaction, so a group may be only a fragment of its pathway. Arrows are two-way because the pipeline did not curate directions.

reaction | equation | compartment | EC | gene rule | PMID
geranyl-diphosphate diphosphate-lyase [(3S)-linalool-forming] | Geranyl diphosphate + H2O <-> diphosphate(3-) + (S)-linalool | intracellular | 4.2.3.-, 4.2.3.25 | - | -
geranyl-diphosphate diphosphate-lyase [(3R)-linalool-forming] | Geranyl diphosphate + H2O <-> diphosphate(3-) + (R)-linalool | intracellular | 4.2.3.26 | - | -